Lreu_ca_gp_0531 (Lactobacillus_reuteri_MM41A_GEM): Nucleotide Salvage Pathway
Organism: Limosilactobacillus reuteri
80 reactions and 36 genes.
The model file names no subsystems; reactions are grouped by the subsystem or pathway that their identifiers have in BiGG, VMH, KEGG or MetaCyc, so a group may be only a fragment of its pathway.

- Adenosine + H2O + H+ => Inosine + Ammonium in the cytosol. Adenosine deaminase (EC 3.5.4.4), no gene assigned.
- H2O + Inosine => Hypoxanthine + D-Ribose in the cytosol. Inosine hydrolase (EC 3.2.2.1, 3.2.2.2, 3.2.2.8), encoded by G_MBLCLPDI_00108.
- Hypoxanthine + 5-Phospho-alpha-D-ribose 1-diphosphate => IMP + Diphosphate in the cytosol. Hypoxanthine phosphoribosyltransferase (Hypoxanthine) (EC 2.4.2.8), encoded by G_MBLCLPDI_00285.
- H2O + IMP => Inosine + Phosphate in the cytosol. 5'-nucleotidase (IMP) (EC 3.1.3.5, 3.1.3.99), no gene assigned.
- Inosine + Phosphate <=> Hypoxanthine + Alpha-D-Ribose 1-phosphate in the cytosol. Purine-nucleoside phosphorylase (Inosine) (EC 2.4.2.1, 2.4.2.15), encoded by G_MBLCLPDI_00120.
- Deoxyinosine + Phosphate <=> 2-Deoxy-D-ribose 1-phosphate + Hypoxanthine in the cytosol. Purine-nucleoside phosphorylase (Deoxyinosine) (EC 2.4.2.1, 2.4.2.4), encoded by G_MBLCLPDI_00120.
- Deoxyuridine + Phosphate <=> 2-Deoxy-D-ribose 1-phosphate + Uracil in the cytosol. Deoxyuridine phosphorylase (EC 2.4.2.1, 2.4.2.2, 2.4.2.3), encoded by G_MBLCLPDI_00119 or G_MBLCLPDI_00120.
- Deoxyadenosine + Phosphate <=> 2-Deoxy-D-ribose 1-phosphate + Adenine in the cytosol. Purine-nucleoside phosphorylase (Deoxyadenosine) (EC 2.4.2.1), encoded by G_MBLCLPDI_00120.
- Deoxyguanosine + Phosphate <=> 2-Deoxy-D-ribose 1-phosphate + Guanine in the cytosol. Purine-nucleoside phosphorylase (Deoxyguanosine) (EC 2.4.2.1, 2.4.2.4), encoded by G_MBLCLPDI_00120.
- Phosphate + Thymidine <=> 2-Deoxy-D-ribose 1-phosphate + Thymine in the cytosol. Thymidine phosphorylase (EC 2.4.2.2, 2.4.2.4), encoded by G_MBLCLPDI_00119.
- Guanine + 5-Phospho-alpha-D-ribose 1-diphosphate => GMP + Diphosphate in the cytosol. Guanine phosphoribosyltransferase (EC 2.4.2.22, 2.4.2.7, 2.4.2.8), encoded by G_MBLCLPDI_00285.
- ATP + GMP <=> ADP + GDP in the cytosol. Guanylate kinase (GMP:ATP) (EC 2.7.4.8), encoded by G_MBLCLPDI_01308 or G_MBLCLPDI_01794.
- Guanosine + Phosphate <=> Guanine + Alpha-D-Ribose 1-phosphate in the cytosol. Purine-nucleoside phosphorylase (Guanosine) (EC 2.4.2.1, 2.4.2.15), encoded by G_MBLCLPDI_00120.
- Adenosine + Phosphate <=> Adenine + Alpha-D-Ribose 1-phosphate in the cytosol. Purine-nucleoside phosphorylase (Adenosine) (EC 2.4.2.1), encoded by G_MBLCLPDI_00120.
- Phosphate + Xanthosine <=> Alpha-D-Ribose 1-phosphate + Xanthine in the cytosol. Purine-nucleoside phosphorylase (Xanthosine) (EC 2.4.2.-, 2.4.2.1), encoded by G_MBLCLPDI_00120.
- Phosphate + Uridine <=> Alpha-D-Ribose 1-phosphate + Uracil in the cytosol. Pyrimidine-nucleoside phosphorylase (uracil) (EC 2.4.2.2, 2.4.2.3), encoded by G_MBLCLPDI_00119.
- 5,6-dihydrouracil + NAD+ <=> H+ + NADH + Uracil in the cytosol. Dihydrouracil dehydrogenase (NAD) (EC 1.3.1.1), encoded by G_MBLCLPDI_01446 or G_MBLCLPDI_01447 or (G_MBLCLPDI_01446 and G_MBLCLPDI_01447).
- 5-Phospho-alpha-D-ribose 1-diphosphate + Uracil => Diphosphate + UMP in the cytosol. Uracil phosphoribosyltransferase (EC 2.4.2.9), encoded by G_MBLCLPDI_00076 or G_MBLCLPDI_00505.
- ATP + UMP <=> ADP + UDP in the cytosol. UMP kinase (EC 2.7.4.14, 2.7.4.22, 2.7.4.4), encoded by G_MBLCLPDI_00771 or G_MBLCLPDI_00850.
- 5-Phospho-alpha-D-ribose 1-diphosphate + Xanthine => Diphosphate + Xanthosine 5'-phosphate in the cytosol. Xanthine phosphoribosyltransferase (EC 2.4.2.22, 2.4.2.8), encoded by G_MBLCLPDI_00237 or G_MBLCLPDI_01599.
- H2O + Xanthosine 5'-phosphate => Phosphate + Xanthosine in the cytosol. 5'-nucleotidase (XMP) (EC 3.1.3.5), no gene assigned.
- H2O + Xanthosine => D-Ribose + Xanthine in the cytosol. Xanthosine hydrolase (EC 3.2.2.1), encoded by G_MBLCLPDI_00108.
- AMP + ATP <=> 2 ADP in the cytosol. Adenylate kinase (EC 2.7.4.3), encoded by G_MBLCLPDI_01614.
- Adenosine + ATP => ADP + AMP + H+ in the cytosol. Adenosine kinase (EC 2.7.1.20, 2.7.1.74), encoded by G_MBLCLPDI_01425.
- ATP + H2O + H+ => ITP + Ammonium in the cytosol. ATP amine hydrolysis (spontaneous) (EC 3.5.4.17, 3.5.4.18), encoded by unknown gene.
- H2O + ITP => H+ + IDP + Phosphate in the cytosol. Nucleoside-triphosphatase (ITP) (EC 3.6.1, 3.6.1.5), encoded by G_MBLCLPDI_01300.
- H2O + ITP => H+ + IMP + Diphosphate in the cytosol. Nucleoside triphosphate pyrophosphorylase (itp) (EC 3.6.1.-, 3.6.1.8, 3.6.1.9), encoded by G_MBLCLPDI_00592.
- Cytosine + H2O + H+ => Ammonium + Uracil in the cytosol. Cytosine deaminase (EC 3.5.4.1), encoded by G_MBLCLPDI_00276 or G_MBLCLPDI_00354.
- ATP + Cytidine => ADP + CMP + H+ in the cytosol. ATP:cytidine 5'-phosphotransferase (EC 2.7.1.213, 2.7.1.48), encoded by G_MBLCLPDI_01350.
- Cytidine + GTP => CMP + GDP + H+ in the cytosol. Cytidine kinase (GTP) (EC 2.7.1.213, 2.7.1.48), encoded by G_MBLCLPDI_01350.
- ATP + CMP <=> ADP + CDP in the cytosol. Cytidylate kinase (CMP) (EC 2.7.4.14, 2.7.4.25), encoded by G_MBLCLPDI_00850.
- ATP + CDP <=> ADP + CTP in the cytosol. Nucleoside-diphosphate kinase (ATP:CDP) (EC 2.7.4.6), encoded by G_MBLCLPDI_00219.
- CTP + H2O => CDP + H+ + Phosphate in the cytosol. Nucleoside-triphosphatase (CTP) (EC 3.6.1.15, 3.6.1.5), encoded by G_MBLCLPDI_01300.
- CDP + Reduced thioredoxin => DCDP + H2O + Oxidized thioredoxin in the cytosol. Ribonucleoside-diphosphate reductase (CDP) (EC 1.17.4.1), encoded by G_MBLCLPDI_00352 or G_MBLCLPDI_00589 or G_MBLCLPDI_01387 or G_MBLCLPDI_01983 or (G_MBLCLPDI_00351 and G_MBLCLPDI_00352).
- ATP + DCMP <=> ADP + DCDP in the cytosol. Cytidylate kinase (dCMP) (EC 2.7.4.13, 2.7.4.14, 2.7.4.25), encoded by G_MBLCLPDI_00850.
- ATP + DCDP <=> ADP + DCTP in the cytosol. Nucleoside-diphosphate kinase (ATP:dCDP) (EC 2.7.4.6), encoded by G_MBLCLPDI_00219.
- CDP + Glutaredoxin (reduced) => DCDP + Glutaredoxin (oxidized) + H2O in the cytosol. Ribonucleoside-diphosphate reductase (CDP) (glutaredoxin), encoded by G_MBLCLPDI_00351 or (G_MBLCLPDI_00351 and G_MBLCLPDI_00352).
- CTP + Reduced thioredoxin => DCTP + H2O + Oxidized thioredoxin in the cytosol. Ribonucleoside triphosphate reductase  CTP (EC 1.17.4.2), encoded by G_MBLCLPDI_01387 or G_MBLCLPDI_01454.
- CTP + Flavodoxin (reduced) - obsolete => DCTP + Flavodoxin (oxidized) - obsolete + H2O in the cytosol. Ribonucleoside-triphosphate reductase (CTP) (flavodoxin), encoded by G_MBLCLPDI_01453 or G_MBLCLPDI_01454 or (G_MBLCLPDI_01453 and G_MBLCLPDI_01454).
- CTP + 2 Flavodoxin reduced + 2 H+ => DCTP + 2 Flavodoxin semi oxidized + H2O in the cytosol. Ribonucleoside-triphosphate reductase (CTP) (flavodoxin), encoded by G_MBLCLPDI_01453 or G_MBLCLPDI_01454 or (G_MBLCLPDI_01453 and G_MBLCLPDI_01454).
- ATP + DAMP <=> ADP + DADP in the cytosol. Deoxyadenylate kinase (EC 2.7.4.11, 2.7.4.13, 2.7.4.3), encoded by G_MBLCLPDI_00855 or G_MBLCLPDI_01614.
- ATP + DADP <=> ADP + DATP in the cytosol. Nucleoside-diphosphate kinase (ATP:dADP) (EC 2.7.4.6), encoded by G_MBLCLPDI_00219.
- DATP + H2O + H+ => DITP + Ammonium in the cytosol. DATP amine hydrolysis (spontaneous), encoded by unknown gene.
- DITP + H2O => DIMP + H+ + Diphosphate in the cytosol. Nucleoside triphosphate pyrophosphorylase (ditp) (EC 3.6.1.-, 3.6.1.66), encoded by G_MBLCLPDI_00592.
- DIMP + H2O => Deoxyinosine + Phosphate in the cytosol. 5'-nucleotidase (dIMP), no gene assigned.
- ATP + DGMP <=> ADP + DGDP in the cytosol. Deoxyguanylate kinase (dGMP:ATP) (EC 2.7.4.12, 2.7.4.13, 2.7.4.8), encoded by G_MBLCLPDI_01308 or G_MBLCLPDI_01794.
- ATP + DGDP <=> ADP + DGTP in the cytosol. Nucleoside-diphosphate kinase (ATP:dGDP) (EC 2.7.4.6), encoded by G_MBLCLPDI_00219.
- ATP + Deoxyuridine => ADP + DUMP + H+ in the cytosol. Deoxyuridine kinase (ATP:Deoxyuridine) (EC 2.7.1.145, 2.7.1.21), encoded by G_MBLCLPDI_00500.
- DUMP + 5,10-Methylenetetrahydrofolate => 7,8-Dihydrofolate + DTMP in the cytosol. Thymidylate synthase (EC 2.1.1.45), encoded by G_MBLCLPDI_00857.
- ATP + DTMP <=> ADP + DTDP in the cytosol. DTMP kinase (EC 2.7.4.12, 2.7.4.13, 2.7.4.9), encoded by G_MBLCLPDI_00359.
- ATP + DTDP <=> ADP + DTTP in the cytosol. Nucleoside-diphosphate kinase (ATP:dTDP) (EC 2.7.4.6), encoded by G_MBLCLPDI_00219.
- ATP + DUMP <=> ADP + DUDP in the cytosol. Uridylate kinase (dUMP) (EC 2.7.4.13, 2.7.4.4, 2.7.4.9), encoded by G_MBLCLPDI_00359 or G_MBLCLPDI_00771 or G_MBLCLPDI_00850.
- ATP + DUDP <=> ADP + DUTP in the cytosol. Nucleoside-diphosphate kinase (ATP:dUDP) (EC 2.7.4.6), encoded by G_MBLCLPDI_00219.
- DUTP + H2O => DUMP + H+ + Diphosphate in the cytosol. DUTP diphosphatase (EC 3.6.1.-, 3.6.1.23, 3.6.1.9), encoded by G_MBLCLPDI_00327.
- ATP + Guanosine => ADP + GMP + H+ in the cytosol. Guanosine kinase (EC 2.7.1.73), no gene assigned.
- GTP + H2O + H+ => Ammonium + XTP in the cytosol. GTP amine hydrolysis (spontaneous), encoded by unknown gene.
- H2O + XTP => H+ + Diphosphate + Xanthosine 5'-phosphate in the cytosol. Nucleoside triphosphate pyrophosphorylase (xtp) (EC 3.6.1.-, 3.6.1.66), encoded by G_MBLCLPDI_00592.
- ATP + GDP <=> ADP + GTP in the cytosol. Nucleoside-diphosphate kinase (ATP:GDP) (EC 2.7.4.6), encoded by G_MBLCLPDI_00219.
- ATP + UDP <=> ADP + UTP in the cytosol. Nucleoside-diphosphate kinase (ATP:UDP) (EC 2.7.4.6), encoded by G_MBLCLPDI_00219.
- Reduced thioredoxin + UTP => DUTP + H2O + Oxidized thioredoxin in the cytosol. Ribonucleoside triphosphate reductase  UTP (EC 1.17.4.2), encoded by G_MBLCLPDI_01387 or G_MBLCLPDI_01454.
- Flavodoxin (reduced) - obsolete + UTP => DUTP + Flavodoxin (oxidized) - obsolete + H2O in the cytosol. Ribonucleoside-triphosphate reductase (UTP) (flavodoxin), encoded by G_MBLCLPDI_01453 or G_MBLCLPDI_01454 or (G_MBLCLPDI_01453 and G_MBLCLPDI_01454).
- 2 Flavodoxin reduced + 2 H+ + UTP => DUTP + 2 Flavodoxin semi oxidized + H2O in the cytosol. Ribonucleoside-triphosphate reductase (UTP) (flavodoxin), encoded by G_MBLCLPDI_01453 or G_MBLCLPDI_01454 or (G_MBLCLPDI_01453 and G_MBLCLPDI_01454).
- ATP + H+ + Nicotinate D-ribonucleotide <=> Deamino-NAD+ + Diphosphate in the cytosol. Nicotinate-nucleotide adenylyltransferase (EC 2.7.7.1, 2.7.7.18), encoded by G_MBLCLPDI_01370.
- H2O + UMP => Phosphate + Uridine in the periplasm. 5'-nucleotidase (UMP) (EC 3.1.3.5), encoded by G_MBLCLPDI_01158.
- GTP + H2O => GDP + H+ + Phosphate in the cytosol. Nucleoside-triphosphatase (GTP) (EC 3.6.1.15, 3.6.1.5, 3.6.5.1), encoded by G_MBLCLPDI_01300.
- ADP + Reduced thioredoxin => DADP + H2O + Oxidized thioredoxin in the cytosol. Ribonucleoside-diphosphate reductase (ADP) (EC 1.17.4.1), encoded by G_MBLCLPDI_00351 or G_MBLCLPDI_00352 or G_MBLCLPDI_00589 or G_MBLCLPDI_01387 or G_MBLCLPDI_01983.
- ADP + Glutaredoxin (reduced) => DADP + Glutaredoxin (oxidized) + H2O in the cytosol. Ribonucleoside-diphosphate reductase (ADP) (glutaredoxin), encoded by G_MBLCLPDI_00351 or (G_MBLCLPDI_00351 and G_MBLCLPDI_00352).
- GDP + Reduced thioredoxin => DGDP + H2O + Oxidized thioredoxin in the cytosol. Ribonucleoside-diphosphate reductase (GDP) (EC 1.17.4.1), encoded by G_MBLCLPDI_00352 or G_MBLCLPDI_00589 or G_MBLCLPDI_01387 or G_MBLCLPDI_01983 or (G_MBLCLPDI_00351 and G_MBLCLPDI_00352).
- GDP + Glutaredoxin (reduced) => DGDP + Glutaredoxin (oxidized) + H2O in the cytosol. Ribonucleoside-diphosphate reductase (GDP) (glutaredoxin), encoded by G_MBLCLPDI_00351 or (G_MBLCLPDI_00351 and G_MBLCLPDI_00352).
- Reduced thioredoxin + UDP => DUDP + H2O + Oxidized thioredoxin in the cytosol. Ribonucleoside-diphosphate reductase (UDP) (EC 1.17.4.1), encoded by G_MBLCLPDI_00351 or G_MBLCLPDI_00352 or G_MBLCLPDI_00589 or G_MBLCLPDI_01387 or G_MBLCLPDI_01983.
- Glutaredoxin (reduced) + UDP => DUDP + Glutaredoxin (oxidized) + H2O in the cytosol. Ribonucleoside-diphosphate reductase (UDP) (glutaredoxin), encoded by G_MBLCLPDI_00351 or (G_MBLCLPDI_00351 and G_MBLCLPDI_00352).
- ATP + Reduced thioredoxin => DATP + H2O + Oxidized thioredoxin in the cytosol. Ribonucleoside triphosphate reductase  ATP (EC 1.17.4.2), encoded by G_MBLCLPDI_01387 or G_MBLCLPDI_01454.
- ATP + Flavodoxin (reduced) - obsolete => DATP + Flavodoxin (oxidized) - obsolete + H2O in the cytosol. Ribonucleoside-triphosphate reductase (ATP) (flavodoxin), encoded by G_MBLCLPDI_01453 or G_MBLCLPDI_01454 or (G_MBLCLPDI_01453 and G_MBLCLPDI_01454).
- ATP + 2 Flavodoxin reduced + 2 H+ => DATP + 2 Flavodoxin semi oxidized + H2O in the cytosol. Ribonucleoside-triphosphate reductase (ATP) (flavodoxin), encoded by G_MBLCLPDI_01453 or G_MBLCLPDI_01454 or (G_MBLCLPDI_01453 and G_MBLCLPDI_01454).
- GTP + Reduced thioredoxin => DGTP + H2O + Oxidized thioredoxin in the cytosol. Ribonucleoside triphosphate reductase  GTP (EC 1.17.4.2), encoded by G_MBLCLPDI_01387 or G_MBLCLPDI_01454.
- Flavodoxin (reduced) - obsolete + GTP => DGTP + Flavodoxin (oxidized) - obsolete + H2O in the cytosol. Ribonucleoside-triphosphate reductase (GTP) (flavodoxin), encoded by G_MBLCLPDI_01453 or G_MBLCLPDI_01454 or (G_MBLCLPDI_01453 and G_MBLCLPDI_01454).
- 2 Flavodoxin reduced + GTP + 2 H+ => DGTP + 2 Flavodoxin semi oxidized + H2O in the cytosol. Ribonucleoside-triphosphate reductase (GTP) (flavodoxin), encoded by G_MBLCLPDI_01453 or G_MBLCLPDI_01454 or (G_MBLCLPDI_01453 and G_MBLCLPDI_01454).
- ATP + Thymidine => ADP + DTMP + H+ in the cytosol. Thymidine kinase (ATP:thymidine) (EC 2.7.1.145, 2.7.1.21), encoded by G_MBLCLPDI_00500.
- ATP + Uridine => ADP + H+ + UMP in the cytosol. Uridine kinase  ATPUridine (EC 2.7.1.213, 2.7.1.48), encoded by G_MBLCLPDI_01350.
- GTP + Uridine => GDP + H+ + UMP in the cytosol. Uridine kinase (GTP:Uridine) (EC 2.7.1.48), encoded by G_MBLCLPDI_01350.